Generated by homology with MetaCyc database (JunGeng/Microbiota-D3): glycerol degradation to butanol
Organism: Dorea longicatena DSM 13814
6 reactions and 6 genes.

1. glyceraldehyde-3-phosphate dehydrogenase;NAD-dependent glyceraldehyde-3-phosphate dehydrogenase;NAD+-dependent glyceraldehyde-3-phosphate dehydrogenase;glyceraldehyde 3-phosphate dehydrogenase, EC 1.2.1.12
   D-glyceraldehyde 3-phosphate + NAD+ + phosphate <=> 3-phospho-D-glyceroyl-phosphate + NADH + H+  (system)
   Genes: gap [WP_006427597.1] or gap [WP_006427712.1]
   Rhea 10303; KEGG R01061

2. phosphoglycerate kinase;3-phosphoglycerate kinase, EC 2.7.2.3
   ATP + 3-phospho-D-glycerate <=> ADP + 3-phospho-D-glyceroyl-phosphate  (system)
   Genes: NQ508_RS07785 [WP_006427596.1] or tpiA [WP_006428166.1]
   Rhea 14804; KEGG R01512

3. 2,3-bisphosphoglycerate-independent phosphoglycerate mutase;2,3-bisphosphoglycerate-dependent phosphoglycerate mutase;cofactor-independent phosphoglycerate mutase, EC 5.4.2.12
   2-phospho-D-glycerate <=> 3-phospho-D-glycerate  (system)
   Genes: gpmI [WP_006427594.1]
   Rhea 15904; KEGG R01518

4. enolase;phosphoglycerate enolase;phosphopyruvate hydratase, EC 4.2.1.11
   2-phospho-D-glycerate <=> phosphoenolpyruvate + H2O  (system)
   Genes: eno [WP_006428083.1] or eno [WP_022415943.1]
   Rhea 10167; KEGG R00658

5. pyruvate kinase, EC 2.7.1.40
   ADP + phosphoenolpyruvate + H+ => ATP + pyruvate  (system)
   Genes: pyk [WP_006426696.1]
   Rhea 18157; KEGG R00200

6. triose phosphate isomerase;D-glyceraldehyde-3-phosphate aldose-ketose-isomerase;triosephosphate isomerase;triose-phosphate isomerase, EC 5.3.1.1
   D-glyceraldehyde 3-phosphate <=> glycerone phosphate  (system)
   Genes: tpiA [WP_006427595.1] or NQ508_RS07785 [WP_006427596.1] or tpiA [WP_006428166.1]
   Rhea 18588; KEGG R01015